AGORA2 Obesumbacterium proteus ATCC 12841: Reactions with no subsystem
Organism: Obesumbacterium proteus ATCC 12841
1 reaction.

reaction | equation | compartment | EC | gene rule | PMID
bio1 | 0.0079397 10-Formyltetrahydrofolate + 0.0079397 2-Demethylmenaquinone 8 + 0.0079397 5-Methyltetrahydrofolate + 0.0079397 acyl carrier protein + 0.0018061 Peptidoglycan polymer (n subunits) + 0.0079397 Adenosylcobalamin + 0.26756 L-alanine + 0.0079397 S-Adenosyl-L-methionine + 0.1934 L-arginine + 0.14833 L-asparagine + 0.14833 L-aspartate + 41.2914 ATP + 0.0079397 calcium(2+) + 0.0079397 Chloride + 0.0085871 cardiolipin (tetraoctadecanoyl, n-C18:0) + 0.0085871 cardiolipin (14-methyl-hexadecanoyl, anteiso-C17) + 0.0085871 cardiolipin (15-methyl-hexadecanoyl, iso-C17) + 0.0079397 CoA + 0.0079397 Co2+ + 0.025039 core oligosaccharide lipid A + 0.026124 CTP + 0.0079397 Cu2+ + 0.056954 L-cysteine + 0.013706 dATP + 0.013168 dCTP + 0.013168 dGTP + DNA replication + 0.02504 dTDP-L-rhamnose + 0.013706 dTTP + 0.0079397 FAD + 0.0079397 Fe2+ + 0.0079397 Fe3+ + 0.261 L-glutamine + 0.261 L-glutamate + 0.40933 Glycine + 0.0079397 Reduced glutathione + 0.042403 GTP + 41.257 H+ + 0.081948 L-histidine + 0.27043 L-isoleucine + 0.0079397 potassium + 0.02504 KDO(2)-lipid IV(A) with laurate + 0.34746 L-leucine + 0.3237 L-lysine + 0.1135 L-methionine + 0.0079397 magnesium + 0.0079397 Mn2+ + 0.0079397 Menaquinone 8 + 0.0079397 NAD+ + 0.0079397 NADP+ + 0.0085871 phosphatidylethanolamine (dioctadecanoyl, n-C18:0) + 0.0085871 Phosphatidylethanolamine (14-methyl-hexadecanoyl, anteiso-C17) + 0.0085871 Phosphatidylethanolamine (15-methyl-hexadecanoyl, iso-C17) + 0.0085871 Phosphatidylglycerol (dioctadecanoyl, n-C18:0) + 0.0085871 Phosphatidylglycerol (14-methyl-hexadecanoyl, anteiso-C17) + 0.0085871 Phosphatidylglycerol (15-methyl-hexadecanoyl, iso-C17) + 0.17619 L-phenylalanine + 0.0079397 Protoheme + 0.16103 L-proline + Protein biosynthesis + 0.0079397 Putrescine + 0.0079397 Pyridoxal 5-phosphate + 0.0079397 Ubiquinone-8 + 0.0079397 Riboflavin + RNA transcription + 0.21675 L-serine + 0.0079397 Siroheme + 0.0079397 sulfate + 0.0079397 Spermidine + 0.0079397 5,6,7,8-Tetrahydrofolate + 0.0079397 Thiamine diphosphate + 0.18684 L-threonine + 0.054496 L-tryptophan + 0.11104 L-tyrosine + 0.0018061 Undecaprenyl diphosphate + 0.028225 UTP + 0.30772 L-valine + 0.0079397 Zinc → 0.0072242 Peptidoglycan polymer (n-1 subunits) + 41.257 ADP + 0.0079397 apoprotein + Produced biomass + 0.0079397 Cobinamide + 0.0079397 5,6-Dimethylbenzimidazole + 45.354 H2O + 41.2491 phosphate + 0.18489 Diphosphate | cytoplasm | - | - | -